icosapentaenoate biosynthesis III (8-desaturase, mammals) in an organism or community that the file does not name
Subsystem of B_producta (DriesClose/Validation-PaRMMoSaHN), a genome-scale metabolic model of an organism or community that the file does not name. It holds 33 reactions and 2 genes.

1. Butanoate:CoA ligase (AMP-forming) (rxn00873_c0), EC 6.2.1.2, 6.2.1.3
   ATP + CoA + Butyrate → PPi + H+ + AMP + Butyryl-CoA  (cytosol)
   Genes: OCPOBL_06055 or OCPOBL_27065
   KEGG R01176; MetaNetX MNXR106852

2. Palmitate:CoA ligase (AMP-forming) (rxn00947_c0), EC 6.2.1.2, 6.2.1.3
   ATP + CoA + Palmitate → PPi + H+ + AMP + Palmitoyl-CoA  (cytosol)
   Genes: OCPOBL_06055 or OCPOBL_27065
   KEGG R01280; MetaNetX MNXR99153

3. FACOAL140(ISO) (rxn05247_c0), EC 6.2.1.2, 6.2.1.3
   ATP + CoA + fa1 → PPi + AMP + fa1coa  (cytosol)
   Genes: OCPOBL_06055 or OCPOBL_27065

4. FACOAL150(anteiso) (rxn05248_c0), EC 6.2.1.2, 6.2.1.3
   ATP + CoA + fa4 → PPi + AMP + fa4coa  (cytosol)
   Genes: OCPOBL_06055 or OCPOBL_27065

5. FACOAL150(ISO) (rxn05249_c0), EC 6.2.1.2, 6.2.1.3
   ATP + CoA + fa3 → PPi + AMP + fa3coa  (cytosol)
   Genes: OCPOBL_06055 or OCPOBL_27065

6. FACOAL160(ISO) (rxn05250_c0), EC 6.2.1.2, 6.2.1.3
   ATP + CoA + fa6 → PPi + AMP + fa6coa  (cytosol)
   Genes: OCPOBL_06055 or OCPOBL_27065

7. FACOAL170(anteiso) (rxn05251_c0), EC 6.2.1.2, 6.2.1.3
   ATP + CoA + fa12 → PPi + AMP + fa12coa  (cytosol)
   Genes: OCPOBL_06055 or OCPOBL_27065

8. FACOAL170(ISO) (rxn05252_c0), EC 6.2.1.2, 6.2.1.3
   ATP + CoA + fa11 → PPi + AMP + fa11coa  (cytosol)
   Genes: OCPOBL_06055 or OCPOBL_27065

9. acyl-coenzyme A ligase (rxn05736_c0), EC 6.2.1.2, 6.2.1.3
   ATP + CoA + Myristic acid → PPi + H+ + AMP + Myristoyl-CoA  (cytosol)
   Genes: OCPOBL_06055 or OCPOBL_27065

10. fatty-acid-CoA ligase (decanoate transport via vectoral Co-A coupling) (rxn08448_c0), EC 6.2.1.2, 6.2.1.3
   ATP [cytosol] + CoA [cytosol] + H+ [extracellular space] + Decanoate [extracellular space] → PPi [cytosol] + 2 H+ [cytosol] + AMP [cytosol] + Decanoyl-CoA [cytosol]
   Genes: OCPOBL_06055 or OCPOBL_27065

11. fatty-acid-CoA ligase (dodecanoate transport via vectoral Co-A coupling) (rxn08449_c0), EC 6.2.1.2, 6.2.1.3
   ATP [cytosol] + CoA [cytosol] + H+ [extracellular space] + ddca [extracellular space] → PPi [cytosol] + 2 H+ [cytosol] + AMP [cytosol] + Lauroyl-CoA [cytosol]
   Genes: OCPOBL_06055 or OCPOBL_27065

12. fatty-acid-CoA ligase (tetradecanoate transport via vectoral Co-A coupling) (rxn08450_c0), EC 6.2.1.2, 6.2.1.3
   ATP [cytosol] + CoA [cytosol] + H+ [extracellular space] + Myristic acid [extracellular space] → PPi [cytosol] + 2 H+ [cytosol] + AMP [cytosol] + Myristoyl-CoA [cytosol]
   Genes: OCPOBL_06055 or OCPOBL_27065

13. fatty-acid-CoA ligase (tetradecenoate transport via vectoral Co-A coupling) (rxn08451_c0), EC 6.2.1.2, 6.2.1.3
   ATP [cytosol] + CoA [cytosol] + H+ [extracellular space] + tetradecenoate [extracellular space] → PPi [cytosol] + H+ [cytosol] + AMP [cytosol] + Tetradecenoyl-CoA [cytosol]
   Genes: OCPOBL_06055 or OCPOBL_27065

14. fatty-acid-CoA ligase (hexadecanoate transport via vectoral Co-A coupling) (rxn08452_c0), EC 6.2.1.2, 6.2.1.3
   ATP [cytosol] + CoA [cytosol] + H+ [extracellular space] + Palmitate [extracellular space] → PPi [cytosol] + 2 H+ [cytosol] + AMP [cytosol] + Palmitoyl-CoA [cytosol]
   Genes: OCPOBL_06055 or OCPOBL_27065

15. fatty-acid-CoA ligase (hexadecenoate transport via vectoral Co-A coupling) (rxn08453_c0), EC 6.2.1.2, 6.2.1.3
   ATP [cytosol] + CoA [cytosol] + H+ [extracellular space] + hexadecenoate [extracellular space] → PPi [cytosol] + H+ [cytosol] + AMP [cytosol] + Hexadecenoyl-CoA [cytosol]
   Genes: OCPOBL_06055 or OCPOBL_27065

16. fatty-acid-CoA ligase (octadecanoate transport via vectoral Co-A coupling) (rxn08454_c0), EC 6.2.1.2, 6.2.1.3
   ATP [cytosol] + CoA [cytosol] + H+ [extracellular space] + ocdca [extracellular space] → PPi [cytosol] + 2 H+ [cytosol] + AMP [cytosol] + strcoa [cytosol]
   Genes: OCPOBL_06055 or OCPOBL_27065

17. fatty-acid-CoA ligase (octadecenoate transport via vectoral Co-A coupling) (rxn08455_c0), EC 6.2.1.2, 6.2.1.3
   ATP [cytosol] + CoA [cytosol] + H+ [extracellular space] + octadecenoate [extracellular space] → PPi [cytosol] + H+ [cytosol] + AMP [cytosol] + Octadecenoyl-CoA [cytosol]
   Genes: OCPOBL_06055 or OCPOBL_27065

18. fatty-acid-CoA ligase (hexanoate transport via vectoral Co-A coupling) (rxn08456_c0), EC 6.2.1.2, 6.2.1.3
   ATP [cytosol] + CoA [cytosol] + H+ [extracellular space] + Hexanoate [extracellular space] → PPi [cytosol] + 2 H+ [cytosol] + AMP [cytosol] + Hexanoyl-CoA [cytosol]
   Genes: OCPOBL_06055 or OCPOBL_27065

19. fatty-acid-CoA ligase (octanoate transport via vectoral Co-A coupling) (rxn08457_c0), EC 6.2.1.2, 6.2.1.3
   ATP [cytosol] + CoA [cytosol] + H+ [extracellular space] + octanoate [extracellular space] → PPi [cytosol] + 2 H+ [cytosol] + AMP [cytosol] + Octanoyl-CoA [cytosol]
   Genes: OCPOBL_06055 or OCPOBL_27065

20. octanoyl-CoA ligase (rxn09444_c0), EC 6.2.1.2, 6.2.1.3
   ATP + CoA + octanoate → PPi + H+ + AMP + Octanoyl-CoA  (cytosol)
   Genes: OCPOBL_06055 or OCPOBL_27065
   MetaNetX MNXR99205

21. fatty-acid--CoA ligase (octadecynoate) (rxn09447_c0), EC 6.2.1.2, 6.2.1.3
   ATP + CoA + octadecynoate → PPi + AMP + Octadecynoyl-CoA  (cytosol)
   Genes: OCPOBL_06055 or OCPOBL_27065

22. acyl-coenzyme A ligase (rxn09449_c0), EC 6.2.1.2, 6.2.1.3
   ATP + CoA + ocdca → PPi + H+ + AMP + strcoa  (cytosol)
   Genes: OCPOBL_06055 or OCPOBL_27065
   MetaNetX MNXR99164

23. acyl-coenzyme A ligase (rxn09452_c0), EC 6.2.1.2, 6.2.1.3
   ATP + CoA + ddca → PPi + H+ + AMP + Lauroyl-CoA  (cytosol)
   Genes: OCPOBL_06055 or OCPOBL_27065
   MetaNetX MNXR120051

24. fatty-acid--CoA ligase (decanoate), peroxisomal (rxn09453_c0), EC 6.2.1.2, 6.2.1.3
   ATP + CoA + Decanoate → PPi + H+ + AMP + Decanoyl-CoA  (cytosol)
   Genes: OCPOBL_06055 or OCPOBL_27065
   MetaNetX MNXR118203

25. fatty-acid--CoA ligase (Iso-C16:1) (rxn10019_c0), EC 6.2.1.2, 6.2.1.3
   ATP + CoA + Fatty acid (Iso-C16:1) ⇌ PPi + H+ + AMP + Iso-C16:1 CoA  (cytosol)
   Genes: OCPOBL_06055 or OCPOBL_27065

26. fatty-acid--CoA ligase (anteiso-C17:1) (rxn10020_c0), EC 6.2.1.2, 6.2.1.3
   ATP + CoA + Fatty acid (Anteiso-C17:1) ⇌ PPi + H+ + AMP + Anteiso-C17:1 CoA  (cytosol)
   Genes: OCPOBL_06055 or OCPOBL_27065

27. fatty-acid--CoA ligase (Iso-C17:1) (rxn10021_c0), EC 6.2.1.2, 6.2.1.3
   ATP + CoA + Fatty acid (Iso-C17:1) ⇌ PPi + H+ + AMP + Iso-C17:1 CoA  (cytosol)
   Genes: OCPOBL_06055 or OCPOBL_27065

28. fatty-acid--CoA ligase (Iso-C14:0) (rxn10404_c0), EC 6.2.1.2, 6.2.1.3
   ATP + CoA + fa1 → PPi + AMP + Iso-C14:0 CoA  (cytosol)
   Genes: OCPOBL_06055 or OCPOBL_27065

29. fatty-acid--CoA ligase (anteiso-C15:0) (rxn10405_c0), EC 6.2.1.2, 6.2.1.3
   ATP + CoA + fa4 → PPi + AMP + Anteiso-C15:0 CoA  (cytosol)
   Genes: OCPOBL_06055 or OCPOBL_27065

30. fatty-acid--CoA ligase (Iso-C15:0) (rxn10406_c0), EC 6.2.1.2, 6.2.1.3
   ATP + CoA + fa3 → PPi + AMP + Iso-C15:0 CoA  (cytosol)
   Genes: OCPOBL_06055 or OCPOBL_27065

31. fatty-acid--CoA ligase (Iso-C16:0) (rxn10407_c0), EC 6.2.1.2, 6.2.1.3
   ATP + CoA + fa6 → PPi + AMP + Iso-C16:0 CoA  (cytosol)
   Genes: OCPOBL_06055 or OCPOBL_27065

32. fatty-acid--CoA ligase (Iso-C17:0) (rxn10409_c0), EC 6.2.1.2, 6.2.1.3
   ATP + CoA + fa11 → PPi + AMP + Iso-C17:0 CoA  (cytosol)
   Genes: OCPOBL_06055 or OCPOBL_27065

33. acyl coa transferase (c18:1(c9)) (rxn12282_c0), EC 6.2.1.2, 6.2.1.3
   ATP + CoA + Oleate → PPi + H+ + AMP + cis-octadec-9-enoyl-coa  (cytosol)
   Genes: OCPOBL_06055 or OCPOBL_27065
   MetaNetX MNXR122919

Genes: OCPOBL_06055, OCPOBL_27065